One subsystem of Caccosoma_faecigallinarum_corn_gapFilled_adapted (ParkinsonLab/Chicken_microbiome), a genome-scale metabolic model of an organism or community that the file does not name: 4 reactions and 1 gene.

1. AMP:diphosphate phospho-D-ribosyltransferase, EC 2.4.2.7
   PRPP + Adenine -> H+ + AMP + PPi  (cytosol)
   Genes: k141_203_27699_27190
   KEGG R00190; MetaNetX MNXR95482

2. GMP:diphosphate 5-phospho-alpha-D-ribosyltransferase, EC 2.4.2.7
   PRPP + Guanine -> H+ + PPi + GMP  (cytosol)
   Genes: k141_203_27699_27190
   KEGG R01229; MetaNetX MNXR100409

3. 1-(5'-Phosphoribosyl)-5-amino-4-imidazolecarboxamide:pyrophosphate phosphoribosyltransferase, EC 2.4.2.7
   PRPP + 5-Amino-4-imidazolecarboxyamide -> H+ + PPi + AICAR  (cytosol)
   Genes: k141_203_27699_27190
   KEGG R04378; MetaNetX MNXR95483

4. adenine phosphoribosyltransferase, EC 2.4.2.7
   H+ + PPi + AICAR <-> PRPP + C04051  (cytosol)
   Genes: k141_203_27699_27190
   KEGG R04378; MetaNetX MNXR95483

Subsystem: (aminomethyl)phosphonate degradation